Lysine Biosynthesis DAP Pathway in an organism or community that the file does not name
Subsystem of 2016_01_18_meoh_models (marichards/methanococcus), a genome-scale metabolic model of an organism or community that the file does not name. It holds 7 reactions and 6 genes.

- L-Aspartate4-semialdehyde + Pyruvate -> H+ + 2 H2O + Dihydrodipicolinate in the cytosol. L-Aspartate-4-semialdehyde hydro-lyase (adding pyruvate and (EC 4.2.1.52), encoded by mmp0576.
- H+ + NADPH + Dihydrodipicolinate -> NADP + tetrahydrodipicolinate in the cytosol. 2,3,4,5-Tetrahydrodipicolinate:NADP+ oxidoreductase (EC 1.3.1.26), encoded by mmp0923.
- Acetyl-CoA + H2O + tetrahydrodipicolinate -> CoA + L-2-Acetamido-6-oxopimelate in the cytosol. Acetyl-CoA:L-2,3,4,5-tetrahydrodipicolinate N2-acetyltransferase (EC 2.3.1.89), encoded by mmp0350.
- L-Glutamate + L-2-Acetamido-6-oxopimelate -> 2-Oxoglutarate + N-acetyl-LL-2,6-diaminopimelate in the cytosol. Acetyl-L,L-diaminopimelate aminotransferase (EC 2.6.1.-), encoded by mmp1072.
- H2O + N-acetyl-LL-2,6-diaminopimelate -> Acetate + LL-2,6-Diaminopimelate in the cytosol. N6-Acetyl-LL-2,6-diaminoheptanedioate amidohydrolase (EC 3.5.1.47), no gene assigned.
- LL-2,6-Diaminopimelate <-> meso-2,6-Diaminopimelate in the cytosol. LL-2,6-Diaminoheptanedioate 2-epimerase (EC 5.1.1.7), encoded by mmp0917.
- H+ + meso-2,6-Diaminopimelate -> CO2 + L-Lysine in the cytosol. meso-2,6-Diaminoheptanedioate carboxy-lyase (EC 4.1.1.20), encoded by mmp1200.